Organism: Mus musculus
Category: Metabolic
Propagated by homology from PW038447

Steps
1. NADH + Dihydroxyacetone phosphate + Hydrogen Ion => NAD + Glycerol 3-phosphate; enzyme: Glycerol-3-phosphate dehydrogenase [NAD(+)], cytoplasmic (Gpd1)
2. Octanoyl-CoA + Glycerol 3-phosphate => Coenzyme A + LPA(8:0/0:0); enzyme: Glycerol-3-phosphate acyltransferase 1, mitochondrial (Gpam)
3. Transport: LPA(8:0/0:0) [Mitochondrial Outer Membrane] => LPA(8:0/0:0) [Endoplasmic Reticulum Membrane]
4. LPA(8:0/0:0) + Isododecanoyl-CoA => Coenzyme A + PA(8:0/i-12:0); enzyme: 1-acyl-sn-glycerol-3-phosphate acyltransferase beta (Agpat2)
5. Water + PA(8:0/i-12:0) => DG(8:0/i-12:0/0:0) + Phosphate; enzyme: Phosphatidate phosphatase LPIN1 (Lpin1)
6. Isodocosanoyl-CoA + DG(8:0/i-12:0/0:0) => Coenzyme A + TG(8:0/i-12:0/i-22:0); enzyme: Diacylglycerol O-acyltransferase 1 (Dgat1)

Linked pathways
Glycolysis via Dihydroxyacetone phosphate

Proteins
Diacylglycerol O-acyltransferase 1 (Dgat1, Q9Z2A7); Glycerol-3-phosphate acyltransferase 1, mitochondrial (Gpam, Q61586); Phosphatidate phosphatase LPIN1 (Lpin1, Q91ZP3); 1-acyl-sn-glycerol-3-phosphate acyltransferase beta (Agpat2, Q8K3K7); Glycerol-3-phosphate dehydrogenase [NAD(+)], cytoplasmic (Gpd1, P13707)

Metabolites
Coenzyme A; DG(8:0/i-12:0/0:0); Dihydroxyacetone phosphate; Glycerol 3-phosphate; Hydrogen Ion; Isodocosanoyl-CoA; Isododecanoyl-CoA; LPA(8:0/0:0); NAD; NADH; Octanoyl-CoA; PA(8:0/i-12:0); Phosphate; TG(8:0/i-12:0/i-22:0); Water

Summary
A triglyceride (TG, triacylglycerol, TAG, or triacylglyceride) is an ester derived from glycerol and three fatty acids. Triglycerides are the main constituents of body fat in humans and other animals, as well as vegetable fat. They are also present in the blood to enable the bidirectional transference of adipose fat and blood glucose from the liver, and are a major component of human skin oils (Wikipedia). De novo biosynthesis of triglycerides is also known as the phosphatidic acid pathway, and it is mainly associated with the liver and adipose tissue. All membrane-localized enzymes are coloured dark green in the image. First, dihydroxyacetone phosphate (or glycerone phosphate) from glycolysis is used by the cytosolic enzyme glycerol-3-phosphate dehydrogenase [NAD(+)] to synthesize sn-glycerol 3-phosphate. Second, the mitochondrial outer membrane enzyme glycerol-3-phosphate acyltransferase esterifies an acyl-group to the sn-1 position of sn-glycerol 3-phosphate to form 1-acyl-sn-glycerol 3-phosphate (lysophosphatidic acid or LPA). The next three steps are localized to the endoplasmic reticulum membrane. The enzyme 1-acyl-sn-glycerol-3-phosphate acyltransferase converts LPA into phosphatidic acid (1,2-diacyl-sn-glycerol 3-phosphate) by esterifying an acyl-group to the sn-2 position of the glycerol backbone. Next, magnesium-dependent phosphatidate phosphatase catalyzes the conversion of phosphatidic acid into diacylglycerol. Last, the enzyme diacylglycerol O-acyltransferase synthesizes triacylglycerol from diacylglycerol and a fatty acyl-CoA.

References
PMID 8944226

Pathway: De Novo Triacylglycerol Biosynthesis TG(8:0/i-12:0/i-22:0) (SMP0102987, PW104027)